Phenylalanine metabolism in Bacteroides cellulosilyticus WH2
Subsystem of AGORA2 Bacteroides cellulosilyticus WH2, a genome-scale metabolic model of Bacteroides cellulosilyticus WH2, version 2.01. It holds 11 reactions and 11 genes.

1. 3-deoxy-D-arabino-heptulosonate 7-phosphate synthetase, EC 4.1.2.15
   D-Erythrose 4-phosphate + H2O + Phosphoenolpyruvate -> 2-Dehydro-3-deoxy-D-arabino-heptonate 7-phosphate + phosphate  (cytosol)
   Genes: unknown gene and (BWH2_RS0118955 or BWH2_RS0114385) and unknown gene

2. 3-dehydroquinate synthase, EC 4.2.3.4
   2-Dehydro-3-deoxy-D-arabino-heptonate 7-phosphate -> 3-Dehydroquinate + phosphate  (cytosol)
   Genes: BWH2_RS0110560

3. 3-dehydroquinate dehydratase, irreversible, EC 4.2.1.10
   3-Dehydroquinate -> 3-Dehydroshikimate + H2O  (cytosol)
   Genes: BWH2_RS0104895

4. shikimate dehydrogenase, EC 1.1.1.25
   3-Dehydroshikimate + H+ + NADPH <-> NADP+ + Shikimate  (cytosol)
   Genes: BWH2_RS0109365

5. shikimate kinase, EC 2.7.1.71
   ATP + Shikimate -> ADP + H+ + Shikimate 5-phosphate  (cytosol)
   Genes: BWH2_RS0101540

6. 3-phosphoshikimate 1-carboxyvinyltransferase, EC 2.5.1.19
   Phosphoenolpyruvate + Shikimate 5-phosphate <-> 5-O-(1-Carboxyvinyl)-3-phosphoshikimate + phosphate  (cytosol)
   Genes: BWH2_RS0110660

7. chorismate synthase, EC 4.2.3.5
   5-O-(1-Carboxyvinyl)-3-phosphoshikimate -> chorismate + phosphate  (cytosol)
   Genes: BWH2_RS0126415

8. chorismate mutase, EC 5.4.99.5
   chorismate -> Prephenate  (cytosol)

9. L-arogenate:2-oxoglutarate aminotransferase, EC 2.6.1.57
   L-Arogenate + Oxaloacetate <-> L-aspartate + Prephenate  (cytosol)
   Genes: BWH2_RS0114390

10. prephenate dehydratase, EC 4.2.1.51
   H+ + Prephenate -> CO2 + H2O + keto-phenylpyruvate  (cytosol)
   Genes: BWH2_RS0114395

11. Phenylalanine Transaminase, EC 2.6.1.1, 2.6.1.42, 2.6.1.5, 2.6.1.57, 2.6.1.58, 2.6.1.9
   2-Oxoglutarate + L-phenylalanine <-> L-glutamate + keto-phenylpyruvate  (cytosol)
   Genes: BWH2_RS0114390 or (unknown gene and BWH2_RS0119535)